Propanoate metabolism in an organism or community that the file does not name
Subsystem of SRR9206212.asm1 (Gibbons-Lab/2021_microbiome_course_data), a genome-scale metabolic model of an organism or community that the file does not name. It holds 6 reactions and 5 genes.
The model file names no subsystems; reactions are grouped by the subsystem or pathway that their identifiers have in BiGG, VMH, KEGG or MetaCyc, so a group may be only a fragment of its pathway.

reaction | equation | compartment | EC | gene rule | PMID
ACS2: Acetyl-CoA synthase (propionate) | ATP + CoA + Propionate (n-C3:0) -> AMP + Propanoyl-CoA + Diphosphate | cytosol | 6.2.1.17 | k79_215_24 or k79_853_66 or k79_927_12 | -
PACPT_1 | CoA + Propionyladenylate <-> AMP + Propanoyl-CoA | cytosol | - | k79_853_66 or k79_927_12 | -
PPCOAC: Propionyl-CoA carboxylase | ATP + Bicarbonate + Propanoyl-CoA -> ADP + H+ + (S)-Methylmalonyl-CoA + Phosphate | cytosol | 6.4.1.3 | k79_927_11 | -
PPNDH2 | FAD + Propanoyl-CoA <-> FADH2 + Propenoyl-CoA | cytosol | - | k79_784_6 | -
APAT_1 | ATP + Propionate (n-C3:0) <-> Propionyladenylate + Diphosphate | cytosol | - | k79_853_66 or k79_927_12 | -
MMTSAO: (S)-Methylmalonate semialdehyde:NAD+ oxidoreductase (CoA-propanoylating) | CoA + (S)-Methylmalonate semialdehyde + NAD+ -> CO2 + NADH + Propanoyl-CoA | cytosol | 1.2.1.27 | k79_784_6 | -